Anthocyanin biosynthesis in Lacticaseibacillus casei
Subsystem of Lactobacillus casei A2-362 (Tjmoutinho/Lactobacillus), a genome-scale metabolic model of Lacticaseibacillus casei. It holds 6 reactions and 1 gene.
The model file names no subsystems; reactions are grouped by the subsystem or pathway that their identifiers have in BiGG, VMH, KEGG or MetaCyc, so a group may be only a fragment of its pathway.

reaction | equation | compartment | EC | gene rule | PMID
rxn07670_c: hydroxycinnamoyl-CoA:anthocyanidin 3,5-diglucoside 5-O-glucoside-6'''-O-hydroxycinnamoyltransferase | 4-Coumaroyl-CoA + Pelargonin <=> CoA + Pelargonidin 3-O-beta-D-glucoside 5-O-(6-coumaroyl-beta-D-glucoside) | cytosol | 2.3.1.153 | 1051653_._4_._peg_._925 | -
rxn07721_c: hydroxycinnamoyl-CoA:anthocyanidin 3,5-diglucoside 5-O-glucoside-6'''-O-hydroxycinnamoyltransferase | Caffeoyl-CoA + Cyanin <=> CoA + Cyanidin 3-glucoside 5-caffeoylglucoside | cytosol | 2.3.1.153 | 1051653_._4_._peg_._925 | -
rxn07734_c: hydroxycinnamoyl-CoA:anthocyanidin 3,5-diglucoside 5-O-glucoside-6'''-O-hydroxycinnamoyltransferase | Caffeoyl-CoA + Delphin <=> CoA + Delphinidin 3-glucoside 5-caffoyl-glucoside | cytosol | 2.3.1.153 | 1051653_._4_._peg_._925 | -
rxn07673_c: hydroxycinnamoyl-CoA:anthocyanidin 3,5-diglucoside 5-O-glucoside-6'''-O-hydroxycinnamoyltransferase | 4-Coumaroyl-CoA + Delphin <=> CoA + Delphinidin 3-O-beta-D-glucoside 5-O-(6-coumaroyl-beta-D-glucoside) | cytosol | 2.3.1.153 | 1051653_._4_._peg_._925 | -
rxn07720_c: hydroxycinnamoyl-CoA:anthocyanidin 3,5-diglucoside 5-O-glucoside-6'''-O-hydroxycinnamoyltransferase | Caffeoyl-CoA + Pelargonin <=> CoA + Pelargonidin 3-glucoside 5-caffeoylglucoside | cytosol | 2.3.1.153 | 1051653_._4_._peg_._925 | -
rxn07672_c: hydroxycinnamoyl-CoA:anthocyanidin 3,5-diglucoside 5-O-glucoside-6'''-O-hydroxycinnamoyltransferase | 4-Coumaroyl-CoA + Cyanin <=> CoA + Cyanidin 3-O-beta-D-glucoside 5-O-(6-coumaroyl-beta-D-glucoside) | cytosol | 2.3.1.153 | 1051653_._4_._peg_._925 | -